Cardiolipin Biosynthesis CL(10:0/12:0/22:0/24:1(9Z)) (PW003947)

Organism: Saccharomyces cerevisiae S288C
Source: YMDB

Reactions of these enzymes among the pathway's metabolites
1. PA(10:0/12:0) + Hydrogen Ion + Cytidine triphosphate => Pyrophosphate + CDP-DG(10:0/12:0); enzyme: Phosphatidate cytidylyltransferase (CDS1), Phosphatidate cytidylyltransferase, mitochondrial (TAM41)
2. CDP-DG(10:0/12:0) + Glycerol 3-phosphate => PGP(16:0/16:0) + Hydrogen Ion + Cytidine monophosphate; enzyme: CDP-diacylglycerol--glycerol-3-phosphate 3-phosphatidyltransferase (PGS1)
3. PGP(16:0/16:0) + water => phosphate + PG(16:0/16:0); enzyme: Phosphatidylglycerophosphatase GEP4, mitochondrial (GEP4)
4. PG(16:0/16:0) + CDP-DG(22:0/24:1(9Z)) => Cytidine monophosphate + Hydrogen Ion + CL(10:0/12:0/22:0/24:1(9Z)); enzyme: Cardiolipin synthase (CRD1)
5. CL(10:0/12:0/22:0/24:1(9Z)) => 1-MLCL(0:0/10:0/12:0/22:0); enzyme: Cld1p (N1P9W4)
6. 2-MLCL(10:0/12:0/22:0/0:0) => CL(10:0/12:0/22:0/24:1(9Z)); enzyme: Taz1p (N1NWI7)

Proteins
Probable 1-acyl-sn-glycerol-3-phosphate acyltransferase (SLC1, YDL052C, P33333); Glycerol-3-phosphate O-acyltransferase 1 (GPT1, YBL011W, P32784); Glycerol-3-phosphate O-acyltransferase 2 (GPT2, YKR067W, P36148); Lysophospholipid acyltransferase (ALE1, YOR175C, Q08548); CDP-diacylglycerol--glycerol-3-phosphate 3-phosphatidyltransferase (PGS1, YCL004W, P25578); Phosphatidate cytidylyltransferase (CDS1, YBR029C, P38221); Cardiolipin synthase (CRD1, YDL142C, Q07560); Lipase 5 (TGL5, YOR081C, Q12043); Lipase 4 (TGL4, YKR089C, P36165); Phosphatidylglycerophosphatase GEP4, mitochondrial (GEP4, YHR100C, P38812); Taz1p (N1NWI7); Cld1p (N1P9W4); Mitochondrial distribution and morphology protein 35 (MDM35, YKL053C-A, O60200); Mitochondrial distribution and morphology protein 10 (MDM10, YAL010C, P18409); Maintenance of mitochondrial morphology protein 1 (MMM1, YLL006W, P41800); Mitochondrial distribution and morphology protein 34 (MDM34, YGL219C, P53083); Phosphatidate cytidylyltransferase, mitochondrial (TAM41, YGR046W, P53230); Protein UPS1, mitochondrial (UPS1, YLR193C, Q05776); Lysophosphatidic acid:oleoyl-CoA acyltransferase 1 (LOA1, YPR139C, Q06508); Mitochondrial distribution and morphology protein 12 (MDM12, YOL009C, Q92328)

Metabolites
Coenzyme A; Glycerol 3-phosphate; Pyrophosphate; LPA(16:0/0:0); Cytidine triphosphate; Palmityl-CoA; Dihydroxyacetone phosphate; Cytidine monophosphate; NADPH; NADP; hexadec-2-enoyl-CoA; palmitoyl-CoA; hydron; water; phosphate; PA(16:0/16:1(9Z)); CL(10:0/12:0/22:0/24:1(9Z)); 1-MLCL(0:0/10:0/12:0/22:0); 2-MLCL(10:0/12:0/22:0/0:0); CDP-DG(10:0/12:0); CDP-DG(22:0/24:1(9Z)); PA(10:0/12:0); PGP(16:0/16:0); PG(16:0/16:0); Glycerone phosphate